A KEGG organism pathway
Organism: Clostridium sp. BNL1100 (Prokaryotes > Bacteria > Clostridia > Clostridium)
The steps and any description are KEGG's general ones. This genome's genes are matched to them by orthology.

Reactions:
beta-Alanine => Pantothenate. ATP + (R)-Pantoate + beta-Alanine <=> AMP + Diphosphate + Pantothenate (R02473, EC 6.3.2.1). Catalysed by pantoate--beta-alanine ligase: Clo1100_2114.
L-Aspartate => beta-Alanine. L-Aspartate <=> beta-Alanine + CO2 (R00489, EC 4.1.1.11). Catalysed by aspartate 1-decarboxylase: Clo1100_2113.

The pathway described above: beta-Alanine metabolism - Clostridium sp. BNL1100
KEGG pathway clb00410
Class: Metabolism > Metabolism of other amino acids
